pyrimidine ribonucleosides salvage I in an organism or community that the file does not name
Subsystem of GCA_900447045.1 (dienerlab/2026_strain_course), a genome-scale metabolic model of an organism or community that the file does not name. It holds 22 reactions and 1 gene.

- ATP + Cytidine → H+ + ADP + CMP in the cytosol. ATP:cytidine 5'-phosphotransferase (EC 2.7.1.48, 2.7.1.213), encoded by UAWH01000016_1_138.
- UTP + Cytidine → H+ + UDP + CMP in the cytosol. UTP:cytidine 5'-phosphotransferase (EC 2.7.1.48, 2.7.1.213), encoded by UAWH01000016_1_138.
- GTP + Cytidine → H+ + GDP + CMP in the cytosol. GTP:cytidine 5'-phosphotransferase (EC 2.7.1.48, 2.7.1.213), encoded by UAWH01000016_1_138.
- Cytidine + ITP → H+ + CMP + IDP in the cytosol. ITP:cytidine 5'-phosphotransferase (EC 2.7.1.48, 2.7.1.213), encoded by UAWH01000016_1_138.
- Cytidine + dATP → H+ + CMP + dADP in the cytosol. dATP:cytidine 5'-phosphotransferase (EC 2.7.1.48, 2.7.1.213), encoded by UAWH01000016_1_138.
- H2O + H+ + Cytidine → NH3 + Uridine in the cytosol. Cytidine aminohydrolase (EC 3.5.4.5), no gene assigned.
- ATP + Uridine → H+ + ADP + UMP in the cytosol. ATP:uridine 5'-phosphotransferase (EC 2.7.1.48, 2.7.1.213), encoded by UAWH01000016_1_138.
- UTP + Uridine → H+ + UDP + UMP in the cytosol. UTP:uridine 5'-phosphotransferase (EC 2.7.1.48, 2.7.1.213), encoded by UAWH01000016_1_138.
- GTP + Uridine → H+ + UMP + GDP in the cytosol. GTP:uridine 5'-phosphotransferase (EC 2.7.1.48, 2.7.1.213), encoded by UAWH01000016_1_138.
- ITP + Uridine → H+ + UMP + IDP in the cytosol. ITP:uridine 5'-phosphotransferase (EC 2.7.1.48, 2.7.1.213), encoded by UAWH01000016_1_138.
- Uridine + dATP → H+ + UMP + dADP in the cytosol. dATP:uridine 5'-phosphotransferase (EC 2.7.1.48, 2.7.1.213), encoded by UAWH01000016_1_138.
- Uridine + dGTP → H+ + UMP + dGDP in the cytosol. dGTP:uridine 5'-phosphotransferase (EC 2.7.1.48, 2.7.1.213), encoded by UAWH01000016_1_138.
- Uridine + TTP → H+ + UMP + dTDP in the cytosol. dTTP:uridine 5'-phosphotransferase (EC 2.7.1.48, 2.7.1.213), encoded by UAWH01000016_1_138.
- Uridine + dCTP → H+ + UMP + dCDP in the cytosol. dCTP:uridine 5'-phosphotransferase (EC 2.7.1.48, 2.7.1.213), encoded by UAWH01000016_1_138.
- Uridine + dUTP → H+ + UMP + dUDP in the cytosol. dUTP:uridine 5'-phosphotransferase (EC 2.7.1.48, 2.7.1.213), encoded by UAWH01000016_1_138.
- Cytidine + dGTP → H+ + CMP + dGDP in the cytosol. dGTP:cytidine 5'-phosphotransferase (EC 2.7.1.48, 2.7.1.213), encoded by UAWH01000016_1_138.
- Cytidine + TTP → H+ + CMP + dTDP in the cytosol. dTTP:cytidine 5'-phosphotransferase (EC 2.7.1.48, 2.7.1.213), encoded by UAWH01000016_1_138.
- Cytidine + dCTP → H+ + CMP + dCDP in the cytosol. dCTP:cytidine 5'-phosphotransferase (EC 2.7.1.48, 2.7.1.213), encoded by UAWH01000016_1_138.
- Cytidine + dUTP → H+ + CMP + dUDP in the cytosol. dUTP:cytidine 5'-phosphotransferase (EC 2.7.1.48, 2.7.1.213), encoded by UAWH01000016_1_138.
- H2O + H+ + Deoxycytidine → NH3 + Deoxyuridine in the cytosol. Deoxycytidine aminohydrolase (EC 3.5.4.5), no gene assigned.
- H2O + H+ + 5'-Deoxy-5-fluorocytidine → NH3 + Doxifluridine in the cytosol. 5'-deoxy-5-fluorocytidine aminohydrolase (EC 3.5.4.5), no gene assigned.
- ATP + 5-Fluorouridine → ADP + 5-Fluorouridine monophosphate in the cytosol. ATP:5-fluorouridine 5'-phosphotransferase (EC 2.7.1.48, 2.7.1.213), encoded by UAWH01000016_1_138.